AGORA2 Staphylococcus aureus M1462: Citric acid cycle
Organism: Staphylococcus aureus M1462
21 reactions and 21 genes.

reaction | equation | compartment | EC | gene rule | PMID
aconitase (half-reaction A, Citrate hydro-lyase) | Citrate <=> cis-Aconitate + H2O | cytosol | 4.2.1.3 | unknown gene and U99_RS10275 | -
aconitase (half-reaction B, Isocitrate hydro-lyase) | cis-Aconitate + H2O <=> Isocitrate | cytosol | 4.2.1.3 | U99_RS10275 and unknown gene | -
isocitrate dehydrogenase NAD irreversible | Isocitrate + NAD+ => 2-Oxoglutarate + CO2 + NADH | cytosol | - | - | -
2-oxoglutarate synthase (rev) | CO2 + Reduced ferredoxin + Succinyl-CoA <=> 2-Oxoglutarate + CoA + Oxidized ferredoxin + H+ | cytosol | 1.2.7.3 | 1158495.3.1294_14.peg | -
2-oxoglutarate dehydrogenase | 2-Oxoglutarate + H+ + Thiamine diphosphate => 3-Carboxy-1-hydroxypropyl-ThPP + CO2 | cytosol | 1.2.4.2 | 1158495.3.1166_11.peg or 1158495.3.1167_12.peg | -
3-Carboxy-1-hydroxypropyl-ThPP:lipoamide | 3-Carboxy-1-hydroxypropyl-ThPP + lipoamide <=> S-Succinyldihydrolipoamide + Thiamine diphosphate | cytosol | 1.2.4.2 | 1158495.3.1166_11.peg or 1158495.3.1167_12.peg | -
Isocitrate Dehydrogenase (NADP) | Isocitrate + NADP+ => 2-Oxoglutarate + CO2 + NADPH | cytosol | 1.1.1.42 | 1158495.3.1716_7.peg | -
Oxaloacetate synthase, reversible | Citrate + CoA + H+ <=> Acetyl-CoA + H2O + Oxaloacetate | cytosol | 2.3.3.1, 2.3.3.3, 4.1.3.7 | 1158495.3.1717.peg | -
Malate Dehydrogenase | L-malate + NAD+ <=> H+ + NADH + Oxaloacetate | cytosol | 1.1.1.299, 1.1.1.37 | 1158495.3.152_38.peg or 1158495.3.2547_38.peg | -
phosphoenolpyruvate carboxykinase | ATP + Oxaloacetate => ADP + CO2 + Phosphoenolpyruvate | cytosol | 4.1.1.49 | 1158495.3.1812_20.peg | -
succinate dehyrdogenase | FADH2 + Ubiquinone-8 <=> FAD + Ubiquinol-8 | cytosol | 1.3.99.1 | (U99_RS11305 and U99_RS11300) or U99_RS11310 | -
fumarate reductase | Fumarate + Ubiquinol-8 => Ubiquinone-8 + Succinate | cytosol | 1.3.99.1 | - | -
succinate dehydrogenase | FAD + Succinate <=> FADH2 + Fumarate | cytosol | 1.3.5.2 | U99_RS11310 and U99_RS11305 and U99_RS11300 | -
Fumarase | Fumarate + H2O <=> L-malate | cytosol | 4.2.1.2 | 1158495.3.1872_36.peg | -
(S)-Malate:FAD oxidoreductase, irreversible | FAD + L-malate => FADH2 + Oxaloacetate | cytosol | - | U99_RS15830 or U99_RS17010 | -
Malate dehydrogenase (ubiquinone 8 as acceptor) | L-malate + Ubiquinone-8 => Oxaloacetate + Ubiquinol-8 | cytosol | 1.1.5.4 | 1158495.3.2310_40.peg | -
Malate dehydrogenase (menaquinone 8 as acceptor) | L-malate + Menaquinone 8 => Menaquinol 8 + Oxaloacetate | cytosol | 1.1.5.4 | 1158495.3.2310_40.peg | -
succinate dehydrogenase (irreversible) | Ubiquinone-8 + Succinate => Fumarate + Ubiquinol-8 | cytosol | 1.3.5.2 | 1158495.3.1439_28.peg or 1158495.3.1440_27.peg or 1158495.3.1441_32.peg | -
succinate dehydrogenase (irreversible) (menaquinone8) | Menaquinone 8 + Succinate => Fumarate + Menaquinol 8 | cytosol | - | 1158495.3.1439_28.peg or 1158495.3.1440_27.peg or 1158495.3.1441_32.peg | -
succinyl-CoA synthetase (ADP-forming) | ATP + CoA + Succinate <=> ADP + phosphate + Succinyl-CoA | cytosol | 6.2.1.5 | 1158495.3.1340_20.peg or 1158495.3.1341_21.peg | -
succinyl-CoA:enzyme N6-(dihydrolipoyl)lysine S-succinyltransferase, irreversible | dihydrolipoamide + Succinyl-CoA => S-Succinyldihydrolipoamide + CoA | cytosol | - | 1158495.3.1166_11.peg or 1158495.3.1167_12.peg | -

Genes: 1158495.3.1166_11.peg, 1158495.3.1167_12.peg, U99_RS10275, 1158495.3.1872_36.peg, 1158495.3.1716_7.peg, U99_RS15830, U99_RS17010, 1158495.3.152_38.peg, 1158495.3.2547_38.peg, 1158495.3.2310_40.peg, 1158495.3.1717.peg, 1158495.3.1294_14.peg, 1158495.3.1812_20.peg, U99_RS11310, U99_RS11305, U99_RS11300, 1158495.3.1439_28.peg, 1158495.3.1440_27.peg, 1158495.3.1441_32.peg, 1158495.3.1340_20.peg, 1158495.3.1341_21.peg